Glutamate metabolism in an organism or community that the file does not name
Subsystem of Cola (uditakankananonononono/mega27-02-virtual-cell), a genome-scale metabolic model of an organism or community that the file does not name. It holds 8 reactions and 10 genes.
The model file names no subsystems; reactions are grouped by the subsystem or pathway that their identifiers have in BiGG, VMH, KEGG or MetaCyc, so a group may be only a fragment of its pathway.

- L-Glutamine + H2O -> L-Glutamate + Ammonium in the cytosol. Glutaminase (EC 1.4.1.13, 1.4.7.1, 3.5.1.2, 3.5.1.38, 4.3.3.6, 6.3.4.2, 6.3.5.2, 6.3.5.4, 6.3.5.5), encoded by Echvi_0152 or Echvi_0226 or Echvi_0768 or Echvi_1262.
- L-Glutamate + H+ -> 4-Aminobutanoate + CO2 in the cytosol. Glutamate Decarboxylase (EC 4.1.1.15), encoded by Echvi_1144.
- L-Glutamate + H2O + Nicotinamide adenine dinucleotide <-> 2-Oxoglutarate + H+ + Nicotinamide adenine dinucleotide - reduced + Ammonium in the cytosol. Glutamate dehydrogenase  NAD (EC 1.4.1.2, 1.4.1.3, 1.4.1.4), encoded by Echvi_1535.
- L-Glutamate + H2O + Nicotinamide adenine dinucleotide phosphate <-> 2-Oxoglutarate + H+ + Nicotinamide adenine dinucleotide phosphate - reduced + Ammonium in the cytosol. Glutamate dehydrogenase (NADP) (EC 1.4.1.13, 1.4.1.3, 1.4.1.4), encoded by Echvi_0862 or Echvi_1535.
- 2-Oxoglutarate + L-Glutamine + H+ + Nicotinamide adenine dinucleotide - reduced -> 2 L-Glutamate + Nicotinamide adenine dinucleotide in the cytosol. Glutamate synthase  NADH2 (EC 1.4.1.14), encoded by Echvi_1243 and Echvi_1244.
- 2-Oxoglutarate + L-Glutamine + H+ + Nicotinamide adenine dinucleotide phosphate - reduced -> 2 L-Glutamate + Nicotinamide adenine dinucleotide phosphate in the cytosol. Glutamate synthase (NADPH) (EC 1.4.1.13), encoded by Echvi_1244 or (Echvi_1243 and Echvi_1244).
- L-Glutamine + H2O -> L-Glutamate + Ammonium in the periplasm. Glutaminase (EC 1.4.1.13, 1.4.7.1, 3.5.1.2, 3.5.1.38, 4.3.3.6, 6.3.4.2, 6.3.5.2, 6.3.5.4, 6.3.5.5), encoded by Echvi_0080.
- N-Acetyl-D-glucosamine 1-phosphate + H+ + UTP <-> Diphosphate + UDP-N-acetyl-D-galactosamine in the cytosol. UDP N acetylglucosamine diphosphorylase (EC 2.7.7.23), no gene assigned.